Pathway: Folate transport and metabolism - Hydrogenobaculum sp. SN
KEGG pathway hys04981
Organism: Hydrogenobaculum sp. SN (Prokaryotes > Bacteria > Aquificota > Hydrogenobaculum)
Genes are placed on KEGG's reference pathway by orthology. The organism may not use every step.
Class: Organismal Systems > Digestive system

[Genes]
* HydSN_0893: 5,10-methenyltetrahydrofolate synthetase [K01934; EC 6.3.3.2]
* HydSN_0498: glycine/serine hydroxymethyltransferase [K00600; EC 2.1.2.1]
